output (mishakula-group/BioEMMA_article): even iso-branched-chain fatty acid biosynthesis
Organism: an organism or community that the file does not name
89 reactions and 18 genes.

- 2-Oxoglutarate + L-Leucine <=> L-Glutamate + 4MOP in the cytosol. L-Leucine:2-oxoglutarate aminotransferase (EC 2.6.1.6, 2.6.1.42), encoded by BJKHBEAE_00475 or BJKHBEAE_01739 or BJKHBEAE_03046.
- 2-Oxoglutarate + L-Valine <=> L-Glutamate + 3-Methyl-2-oxobutanoate in the cytosol. L-Valine:2-oxoglutarate aminotransferase (EC 2.6.1.6, 2.6.1.42), encoded by BJKHBEAE_00475 or BJKHBEAE_01739 or BJKHBEAE_03046.
- 2-Oxoglutarate + L-Isoleucine <=> L-Glutamate + 3MOP in the cytosol. L-Isoleucine:2-oxoglutarate aminotransferase (EC 2.6.1.6, 2.6.1.42), encoded by BJKHBEAE_00475 or BJKHBEAE_01739 or BJKHBEAE_03046.
- NAD + CoA + 3MOP => CO2 + NADH + 2-Methylbutyryl-CoA in the cytosol. (S)-3-methyl-2-oxopentanoate:NAD+ 2-oxidoreductase (CoA-methylbutanoylating) (EC 1.2.1.25), encoded by BJKHBEAE_03640.
- NAD + CoA + 3-Methyl-2-oxobutanoate => CO2 + NADH + Isobutyryl-CoA in the cytosol. 3-methyl-2-oxobutanoate:NAD+ oxidoreductase (CoA-mehtylpropanoylating) (EC 1.2.1.25), encoded by BJKHBEAE_03640.
- NAD + CoA + 4MOP => CO2 + NADH + Isovaleryl-CoA in the cytosol. 4-methyl-2-oxopentanoate:NAD+ oxidoreductase (CoA-mehtylpropanoylating) (EC 1.2.1.25), encoded by BJKHBEAE_03640.
- H+ + NADH + (2E)-Dodecenoyl-[acp] => NAD + Dodecanoyl-ACP in the cytosol. Dodecanoyl-[acyl-carrier protein]:malonyl-CoA C-acyltransferase(decarboxylating, oxoacyl- and enoyl-reducing) (EC 1.3.1.9), encoded by BJKHBEAE_00184 or BJKHBEAE_00287 or BJKHBEAE_00933 or BJKHBEAE_01531 or BJKHBEAE_02911.
- H+ + Dodecanoyl-ACP + Malonyl-acyl-carrierprotein- => CO2 + 3-oxotetradecanoyl-acp + ACP in the cytosol. dodecanoyl-[acyl-carrier-protein]:malonyl-[acyl-carrier-protein] C-acyltransferase (decarboxylating) (EC 2.3.1.179, 2.3.1.41), encoded by BJKHBEAE_00184 or BJKHBEAE_00287 or BJKHBEAE_00933 or BJKHBEAE_00981 or BJKHBEAE_01364 or BJKHBEAE_01368 or BJKHBEAE_01531.
- NADP + HMA <=> H+ + NADPH + 3-oxotetradecanoyl-acp in the cytosol. (3R)-3-Hydroxytetradecanoyl-[acyl-carrier-protein]:NADP+ oxidoreductase (EC 1.1.1.100), encoded by BJKHBEAE_00184 or BJKHBEAE_00287 or BJKHBEAE_00933 or BJKHBEAE_01366 or BJKHBEAE_01531.
- H2O + Dodecanoyl-ACP => H+ + ACP + ddca in the cytosol. Dodecanoyl-[acyl-carrier-protein] hydrolase (EC 3.1.2.14), encoded by BJKHBEAE_02549 or BJKHBEAE_02559 or BJKHBEAE_03895.
- (R)-3-Hydroxybutanoyl-[acyl-carrier protein] => H2O + But-2-enoyl-[acyl-carrier protein] in the cytosol. (3R)-3-Hydroxybutanoyl-[acyl-carrier-protein] hydro-lyase (EC 4.2.1.59), encoded by BJKHBEAE_00449 or BJKHBEAE_01671.
- H+ + NADH + But-2-enoyl-[acyl-carrier protein] => NAD + Butyryl-ACP in the cytosol. Butyryl-[acyl-carrier protein]:malonyl-CoA C-acyltransferase(decarboxylating, oxoacyl- and enoyl-reducing) (EC 1.3.1.9), encoded by BJKHBEAE_00184 or BJKHBEAE_00287 or BJKHBEAE_00933 or BJKHBEAE_01531 or BJKHBEAE_02911.
- H+ + Butyryl-ACP + Malonyl-acyl-carrierprotein- => CO2 + 3-Oxohexanoyl-[acp] + ACP in the cytosol. butyryl-[acyl-carrier protein]:malonyl-[acyl-carrier-protein] C-acyltransferase (decarboxylating) (EC 2.3.1.179, 2.3.1.41), encoded by BJKHBEAE_00184 or BJKHBEAE_00287 or BJKHBEAE_00933 or BJKHBEAE_00981 or BJKHBEAE_01364 or BJKHBEAE_01368 or BJKHBEAE_01531.
- NADP + D-3-Hydroxyhexanoyl-[acp] <=> H+ + NADPH + 3-Oxohexanoyl-[acp] in the cytosol. (3R)-3-Hydroxyhexanoyl-[acyl-carrier-protein]:NADP+ oxidoreductase (EC 1.1.1.100), encoded by BJKHBEAE_00184 or BJKHBEAE_00287 or BJKHBEAE_00933 or BJKHBEAE_01366 or BJKHBEAE_01531.
- H+ + NADPH + But-2-enoyl-[acyl-carrier protein] => NADP + Butyryl-ACP in the cytosol. Butyryl-[acyl-carrier protein]:malonyl-CoA C-acyltransferase(decarboxylating, oxoacyl- and enoyl-reducing and thioester-hydrolysing) (EC 1.3.1.10, 1.3.1.104, 1.3.1.39), encoded by BJKHBEAE_02911.
- (R)-3-Hydroxyacyl-[acyl-carrier protein] <=> H2O + But-2-enoyl-[acyl-carrier protein] in the cytosol. 3-hydroxyacyl-[acyl-carrier-protein] dehydratase (n-C4:0) (EC 4.2.1.59), encoded by BJKHBEAE_00449 or BJKHBEAE_01671.
- D-3-Hydroxyhexanoyl-[acp] <=> H2O + (2E)-Hexenoyl-[acp] in the cytosol. (3R)-3-Hydroxybutanoyl-[acyl-carrier-protein] hydro-lyase (EC 4.2.1.59), encoded by BJKHBEAE_00184 or BJKHBEAE_00287 or BJKHBEAE_00449 or BJKHBEAE_00933 or BJKHBEAE_01531 or BJKHBEAE_01671.
- H+ + NADH + (2E)-Hexenoyl-[acp] => NAD + Hexanoyl-ACP in the cytosol. Hexanoyl-[acyl-carrier protein]:malonyl-CoA C-acyltransferase(decarboxylating, oxoacyl- and enoyl-reducing) (EC 1.3.1.9), encoded by BJKHBEAE_00184 or BJKHBEAE_00287 or BJKHBEAE_00933 or BJKHBEAE_01531 or BJKHBEAE_02911.
- H+ + Hexanoyl-ACP + Malonyl-acyl-carrierprotein- => CO2 + 3-oxooctanoyl-acp + ACP in the cytosol. hexanoyl-[acyl-carrier protein]:malonyl-[acyl-carrier-protein] C-acyltransferase (decarboxylating) (EC 2.3.1.179, 2.3.1.41), encoded by BJKHBEAE_00184 or BJKHBEAE_00287 or BJKHBEAE_00933 or BJKHBEAE_00981 or BJKHBEAE_01364 or BJKHBEAE_01368 or BJKHBEAE_01531.
- NADP + (R)-3-Hydroxyoctanoyl-[acyl-carrier protein] <=> H+ + NADPH + 3-oxooctanoyl-acp in the cytosol. (3R)-3-Hydroxyoctanoyl-[acyl-carrier-protein]:NADP+ oxidoreductase (EC 1.1.1.100), encoded by BJKHBEAE_00184 or BJKHBEAE_00287 or BJKHBEAE_00933 or BJKHBEAE_01366 or BJKHBEAE_01531.
- H+ + NADPH + (2E)-Hexenoyl-[acp] => NADP + Hexanoyl-ACP in the cytosol. Hexanoyl-[acyl-carrier protein]:oxoacyl- and enoyl-reducing and thioester-hydrolysing) (EC 1.3.1.10, 1.3.1.104, 1.3.1.39), encoded by BJKHBEAE_00184 or BJKHBEAE_00287 or BJKHBEAE_00933 or BJKHBEAE_01531 or BJKHBEAE_02911.
- R-3-hydroxypalmitoyl-acyl-carrierprotein- <=> H2O + (2E)-Hexadecenoyl-[acp] in the cytosol. (3R)-3-Hydroxypalmitoyl-[acyl-carrier-protein] hydro-lyase (EC 4.2.1.59), encoded by BJKHBEAE_00184 or BJKHBEAE_00287 or BJKHBEAE_00449 or BJKHBEAE_00933 or BJKHBEAE_01531 or BJKHBEAE_01671.
- H+ + NADH + (2E)-Hexadecenoyl-[acp] => NAD + hexadecanoyl-acp in the cytosol. Hexadecanoyl-[acyl-carrier protein]:malonyl-CoA C-acyltransferase(decarboxylating, oxoacyl- and enoyl-reducing) (EC 1.3.1.9), encoded by BJKHBEAE_00184 or BJKHBEAE_00287 or BJKHBEAE_00933 or BJKHBEAE_01531 or BJKHBEAE_02911.
- H+ + NADPH + (2E)-Hexadecenoyl-[acp] => NADP + hexadecanoyl-acp in the cytosol. Hexadecanoyl-[acyl-carrier protein:malonyl-CoA C-acyltransferase(decarboxylating, oxoacyl- and enoyl-reducing and thioester-hydrolysing) (EC 1.3.1.10, 1.3.1.104, 1.3.1.39), encoded by BJKHBEAE_00184 or BJKHBEAE_00287 or BJKHBEAE_00933 or BJKHBEAE_01531 or BJKHBEAE_02911.
- H+ + NADH + (2E)-Hexadecenoyl-[acp] => NAD + Palmitoyl-ACP in the cytosol. trans hexadecenoyl-[acp] reductase (EC 1.3.1.9), encoded by BJKHBEAE_02911.
- H+ + NADPH + (2E)-Hexadecenoyl-[acp] <=> NADP + Palmitoyl-ACP in the cytosol. trans hexadecenoyl-[acp] reductase (NADPH, B-specific) (EC 1.3.1.10, 1.3.1.104, 1.3.1.39), encoded by BJKHBEAE_02911.
- (R)-3-Hydroxyoctanoyl-[acyl-carrier protein] => H2O + (2E)-Octenoyl-[acp] in the cytosol. (3R)-3-Hydroxybutanoyl-[acyl-carrier-protein] hydro-lyase (EC 4.2.1.59), encoded by BJKHBEAE_00184 or BJKHBEAE_00287 or BJKHBEAE_00449 or BJKHBEAE_00933 or BJKHBEAE_01531 or BJKHBEAE_01671.
- H+ + NADH + (2E)-Octenoyl-[acp] => NAD + Octanoyl-ACP in the cytosol. Octanoyl-[acyl-carrier protein]:malonyl-CoA C-acyltransferase(decarboxylating, oxoacyl- and enoyl-reducing) (EC 1.3.1.9), encoded by BJKHBEAE_00184 or BJKHBEAE_00287 or BJKHBEAE_00933 or BJKHBEAE_01531 or BJKHBEAE_02911.
- H+ + Octanoyl-ACP + Malonyl-acyl-carrierprotein- => CO2 + 3-oxodecanoyl-acp + ACP in the cytosol. Octanoyl-[acyl-carrier protein]:malonyl-[acyl-carrier-protein] C-acyltransferase (decarboxylating) (EC 2.3.1.179, 2.3.1.41), encoded by BJKHBEAE_00184 or BJKHBEAE_00287 or BJKHBEAE_00933 or BJKHBEAE_00981 or BJKHBEAE_01364 or BJKHBEAE_01368 or BJKHBEAE_01531.
- H+ + NADPH + 3-oxodecanoyl-acp => NADP + (R)-3-Hydroxydecanoyl-[acyl-carrier protein] in the cytosol. (3R)-3-Hydroxydecanoyl-[acyl-carrier-protein]:NADP+ oxidoreductase (EC 1.1.1.100), encoded by BJKHBEAE_00184 or BJKHBEAE_00287 or BJKHBEAE_00933 or BJKHBEAE_01366 or BJKHBEAE_01531.
- (R)-3-Hydroxydecanoyl-[acyl-carrier protein] <=> H2O + (2E)-Decenoyl-[acp] in the cytosol. (3R)-3-Hydroxybutanoyl-[acyl-carrier-protein] hydro-lyase (EC 4.2.1.59), encoded by BJKHBEAE_00184 or BJKHBEAE_00287 or BJKHBEAE_00449 or BJKHBEAE_00933 or BJKHBEAE_01531 or BJKHBEAE_01671.
- H+ + NADH + (2E)-Decenoyl-[acp] => NAD + Decanoyl-ACP in the cytosol. Decanoyl-[acyl-carrier protein]:malonyl-CoA C-acyltransferase(decarboxylating, oxoacyl- and enoyl-reducing) (EC 1.3.1.9), encoded by BJKHBEAE_00184 or BJKHBEAE_00287 or BJKHBEAE_00933 or BJKHBEAE_01531 or BJKHBEAE_02911.
- H+ + Decanoyl-ACP + Malonyl-acyl-carrierprotein- => CO2 + 3-oxododecanoyl-acp + ACP in the cytosol. Decanoyl-[acyl-carrier protein]:malonyl-[acyl-carrier-protein] C-acyltransferase (decarboxylating) (EC 2.3.1.179, 2.3.1.41), encoded by BJKHBEAE_00184 or BJKHBEAE_00287 or BJKHBEAE_00933 or BJKHBEAE_00981 or BJKHBEAE_01364 or BJKHBEAE_01368 or BJKHBEAE_01531.
- NADP + D-3-Hydroxydodecanoyl-[acp] <=> H+ + NADPH + 3-oxododecanoyl-acp in the cytosol. (3R)-3-Hydroxydodecanoyl-[acyl-carrier-protein]:NADP+ oxidoreductase (EC 1.1.1.100), encoded by BJKHBEAE_00184 or BJKHBEAE_00287 or BJKHBEAE_00933 or BJKHBEAE_01366 or BJKHBEAE_01531.
- H2O + Decanoyl-ACP => H+ + ACP + Decanoate in the cytosol. fatty-acyl-ACP hydrolase (EC 3.1.2.14), encoded by BJKHBEAE_02559.
- H+ + NADPH + (2E)-Decenoyl-[acp] => NADP + Decanoyl-ACP in the cytosol. Decanoyl-[acyl-carrier protein]:malonyl-CoA C-acyltransferase(decarboxylating, oxoacyl- and enoyl-reducing and thioester-hydrolysing) (EC 1.3.1.10, 1.3.1.104, 1.3.1.39), encoded by BJKHBEAE_00184 or BJKHBEAE_00287 or BJKHBEAE_00933 or BJKHBEAE_01531 or BJKHBEAE_02911.
- H2O + Octanoyl-ACP => H+ + ACP + octanoate in the cytosol. fatty-acyl-ACP hydrolase (EC 3.1.2.14), encoded by BJKHBEAE_02559.
- H+ + NADPH + (2E)-Octenoyl-[acp] => NADP + Octanoyl-ACP in the cytosol. Octanoyl-[acyl-carrier protein]:malonyl-CoA C-acyltransferase(decarboxylating, oxoacyl- and enoyl-reducing and thioester-hydrolysing) (EC 1.3.1.10, 1.3.1.104, 1.3.1.39), encoded by BJKHBEAE_00184 or BJKHBEAE_00287 or BJKHBEAE_00933 or BJKHBEAE_01531 or BJKHBEAE_02911.
- HMA <=> H2O + (2E)-Tetradecenoyl-[acp] in the cytosol. (3R)-3-Hydroxypalmitoyl-[acyl-carrier-protein] hydro-lyase (EC 4.2.1.59), encoded by BJKHBEAE_00184 or BJKHBEAE_00287 or BJKHBEAE_00449 or BJKHBEAE_00933 or BJKHBEAE_01531 or BJKHBEAE_01671.
- H+ + NADH + (2E)-Tetradecenoyl-[acp] => NAD + Myristoyl-ACP in the cytosol. Tetradecanoyl-[acyl-carrier protein]:malonyl-CoA C-acyltransferase(decarboxylating, oxoacyl- and enoyl-reducing) (EC 1.3.1.9), encoded by BJKHBEAE_00184 or BJKHBEAE_00287 or BJKHBEAE_00933 or BJKHBEAE_01531 or BJKHBEAE_02911.
- H+ + Myristoyl-ACP + Malonyl-acyl-carrierprotein- => CO2 + 3-oxohexadecanoyl-acp + ACP in the cytosol. Tetradecanoyl-[acyl-carrier protein]:malonyl-[acyl-carrier-protein] C-acyltransferase (decarboxylating) (EC 2.3.1.179, 2.3.1.41), encoded by BJKHBEAE_00184 or BJKHBEAE_00287 or BJKHBEAE_00933 or BJKHBEAE_00981 or BJKHBEAE_01364 or BJKHBEAE_01368 or BJKHBEAE_01531.
- NADP + R-3-hydroxypalmitoyl-acyl-carrierprotein- <=> H+ + NADPH + 3-oxohexadecanoyl-acp in the cytosol. (3R)-3-Hydroxypalmitoyl-[acyl-carrier-protein]:NADP+ oxidoreductase (EC 1.1.1.100), encoded by BJKHBEAE_00184 or BJKHBEAE_00287 or BJKHBEAE_00933 or BJKHBEAE_01366 or BJKHBEAE_01531.
- H2O + Myristoyl-ACP => H+ + ACP + Myristic acid in the cytosol. fatty-acyl-ACP hydrolase (EC 3.1.2.14), encoded by BJKHBEAE_02559.
- H+ + NADPH + (2E)-Tetradecenoyl-[acp] => NADP + Myristoyl-ACP in the cytosol. Tetradecanoyl-[acyl-carrier protein]:malonyl-CoA C-acyltransferase(decarboxylating, oxoacyl- and enoyl-reducing and thioester-hydrolysing) (EC 1.3.1.10, 1.3.1.104, 1.3.1.39), encoded by BJKHBEAE_00184 or BJKHBEAE_00287 or BJKHBEAE_00933 or BJKHBEAE_01531 or BJKHBEAE_02911.
- NADP + (R)-3-Hydroxybutanoyl-[acyl-carrier protein] <=> H+ + NADPH + Acetoacetyl-ACP in the cytosol. (3R)-3-Hydroxybutanoyl-[acyl-carrier protein]:NADP+ oxidoreductase (EC 1.1.1.100), encoded by BJKHBEAE_00184 or BJKHBEAE_00287 or BJKHBEAE_00933 or BJKHBEAE_01366 or BJKHBEAE_01531.
- H+ + Malonyl-acyl-carrierprotein- + Acetyl-ACP => CO2 + Acetoacetyl-ACP + ACP in the cytosol. Acyl-[acyl-carrier-protein]:malonyl-[acyl-carrier-protein] C-acyltransferase (decarboxylating) (EC 2.3.1.179, 2.3.1.41), encoded by BJKHBEAE_00184 or BJKHBEAE_00287 or BJKHBEAE_00933 or BJKHBEAE_00981 or BJKHBEAE_01364 or BJKHBEAE_01368 or BJKHBEAE_01531.
- H+ + NADPH + (2E)-Dodecenoyl-[acp] => NADP + Dodecanoyl-ACP in the cytosol. Dodecanoyl-[acyl-carrier protein]: malonyl-CoA C-acyltransferase(decarboxylating, oxoacyl- and enoyl-reducing and thioester-hydrolysing) (EC 1.3.1.10, 1.3.1.104, 1.3.1.39), encoded by BJKHBEAE_00184 or BJKHBEAE_00287 or BJKHBEAE_00933 or BJKHBEAE_01531 or BJKHBEAE_02911.
- H+ + NADPH + 4-methyl-3-oxo-hexanoyl-ACP <=> NADP + 4-methyl-3-hydroxy-hexanoyl-ACP in the cytosol. 4-methyl-3-oxo-hexanoyl-ACP:NADP+ oxidoreductase (EC 1.1.1.100), encoded by BJKHBEAE_01366.
- H+ + NADPH + 6-methyl-3-oxo-octanoyl-ACP <=> NADP + 6-methyl-3-hydroxy-octanoyl-ACP in the cytosol. 6-methyl-3-oxo-octanoyl-ACP:NADP+ oxidoreductase (EC 1.1.1.100), encoded by BJKHBEAE_01366.
- H+ + NADPH + 8-methyl-3-oxo-decanoyl-ACP <=> NADP + 8-methyl-3-hydroxy-decanoyl-ACP in the cytosol. 8-methyl-3-oxo-decanoyl-ACP:NADP+ oxidoreductase (EC 1.1.1.100), encoded by BJKHBEAE_01366.
- H+ + NADPH + 10-methyl-3-oxo-dodecanoyl-ACP <=> NADP + 10-methyl-3-hydroxy-dodecanoyl-ACP in the cytosol. 10-methyl-3-oxo-dodecanoyl-ACP:NADP+ oxidoreductase (EC 1.1.1.100), encoded by BJKHBEAE_01366.
- H+ + NADPH + 12-methyl-3-oxo-tetra-decanoyl-ACP <=> NADP + 12-methyl-3-hydroxy-tetra-decanoyl-ACP in the cytosol. 12-methyl-3-oxo-tetra-decanoyl-ACP:NADP+ oxidoreductase (EC 1.1.1.100), encoded by BJKHBEAE_01366.
- H+ + NADPH + 14-methyl-3-oxo-hexa-decanoyl-ACP <=> NADP + 14-methyl-3-hydroxy-hexa-decanoyl-ACP in the cytosol. 14-methyl-3-oxo-hexa-decanoyl-ACP:NADP+ oxidoreductase (EC 1.1.1.100), encoded by BJKHBEAE_01366.
- H+ + NADPH + 5-methyl-3-oxo-hexanoyl-ACP <=> NADP + 5-methyl-3-hydroxy-hexanoyl-ACP in the cytosol. 5-methyl-3-oxo-hexanoyl-ACP:NADP+ oxidoreductase (EC 1.1.1.100), encoded by BJKHBEAE_01366.
- H+ + NADPH + 7-methyl-3-oxo-octanoyl-ACP <=> NADP + 7-methyl-3-hydroxy-octanoyl-ACP in the cytosol. 7-methyl-3-oxo-octanoyl-ACP:NADP+ oxidoreductase (EC 1.1.1.100), encoded by BJKHBEAE_01366.
- H+ + NADPH + 9-methyl-3-oxo-decanoyl-ACP <=> NADP + 9-methyl-3-hydroxy-decanoyl-ACP in the cytosol. 9-methyl-3-oxo-decanoyl-ACP:NADP+ oxidoreductase (EC 1.1.1.100), encoded by BJKHBEAE_01366.
- H+ + NADPH + 11-methyl-3-oxo-dodecanoyl-ACP <=> NADP + 11-methyl-3-hydroxy-dodecanoyl-ACP in the cytosol. 11-methyl-3-oxo-dodecanoyl-ACP:NADP+ oxidoreductase (EC 1.1.1.100), encoded by BJKHBEAE_01366.
- H+ + NADPH + 13-methyl-3-oxo-tetra-decanoyl-ACP <=> NADP + 13-methyl-3-hydroxy-tetra-decanoyl-ACP in the cytosol. 13-methyl-3-oxo-tetra-decanoyl-ACP:NADP+ oxidoreductase (EC 1.1.1.100), encoded by BJKHBEAE_01366.
- H+ + NADPH + 15-methyl-3-oxo-hexa-decanoyl-ACP <=> NADP + 15-methyl-3-hydroxy-hexa-decanoyl-ACP in the cytosol. 15-methyl-3-oxo-hexa-decanoyl-ACP:NADP+ oxidoreductase (EC 1.1.1.100), encoded by BJKHBEAE_01366.
- H+ + NADPH + 4-methyl-3-oxo-pentanoyl-ACP <=> NADP + 4-methyl-3-hydroxy-pentanoyl-ACP in the cytosol. 4-methyl-3-oxo-pentanoyl-ACP:NADP+ oxidoreductase (EC 1.1.1.100), encoded by BJKHBEAE_01366.
- H+ + NADPH + 6-methyl-3-oxo-heptanoyl-ACP <=> NADP + 6-methyl-3-hydroxy-heptanoyl-ACP in the cytosol. 6-methyl-3-oxo-heptanoyl-ACP:NADP+ oxidoreductase (EC 1.1.1.100), encoded by BJKHBEAE_01366.
- H+ + NADPH + 8-methyl-3-oxo-nonanoyl-ACP <=> NADP + 8-methyl-3-hydroxy-nonanoyl-ACP in the cytosol. 8-methyl-3-oxo-nonanoyl-ACP:NADP+ oxidoreductase (EC 1.1.1.100), encoded by BJKHBEAE_01366.
- H+ + NADPH + 10-methyl-3-oxo-undecanoyl-ACP <=> NADP + 10-methyl-3-hydroxy-undecanoyl-ACP in the cytosol. 10-methyl-3-oxo-undecanoyl-ACP:NADP+ oxidoreductase (EC 1.1.1.100), encoded by BJKHBEAE_01366.
- H+ + NADPH + 12-methyl-3-oxo-tridecanoyl-ACP <=> NADP + 12-methyl-3-hydroxy-tridecanoyl-ACP in the cytosol. 12-methyl-3-oxo-tridecanoyl-ACP:NADP+ oxidoreductase (EC 1.1.1.100), encoded by BJKHBEAE_01366.
- H+ + NADPH + 14-methyl-3-oxo-pentadecanoyl-ACP <=> NADP + 14-methyl-3-hydroxy-pentadecanoyl-ACP in the cytosol. 14-methyl-3-oxo-pentadecanoyl-ACP:NADP+ oxidoreductase (EC 1.1.1.100), encoded by BJKHBEAE_01366.
- H+ + NADPH + 3-Oxooctodecanoyl-ACP <=> NADP + 3-Hydroxyoctodecanoyl-ACP in the cytosol. 3-Hydroxyoctodecanoyl-ACP:NADP+ oxidoreductase (EC 1.1.1.100), encoded by BJKHBEAE_01366.
- H+ + NADH + trans-2,3-Dehydroacyl-[acyl-carrier protein] => NAD + Acyl-[acyl-carrier protein] in the cytosol. acyl-[acyl-carrier-protein]:NAD+ oxidoreductase (EC 1.3.1.9), encoded by BJKHBEAE_02911.
- H+ + NADPH + trans-2,3-Dehydroacyl-[acyl-carrier protein] => NADP + Acyl-[acyl-carrier protein] in the cytosol. Acyl-[acyl-carrier protein]:NADP+ oxidoreductase (A-specific) (EC 1.3.1.10, 1.3.1.104, 1.3.1.39), encoded by BJKHBEAE_02911.
- R-3-hydroxypalmitoyl-acyl-carrierprotein- <=> H2O + 2-Hexadecenoyl-[acyl-carrier protein] in the cytosol. (3R)-3-Hydroxypalmitoyl-[acyl-carrier protein] hydro-lyase (EC 4.2.1.59), encoded by BJKHBEAE_00449 or BJKHBEAE_01671.
- H+ + NADH + (2E)-Octadecenoyl-[acp] => NAD + Stearoyl-[acyl-carrier protein] in the cytosol. rxn07579 (EC 1.3.1.9), encoded by BJKHBEAE_02911.
- H+ + NADPH + 3-oxo-cis-dodec-5-enoyl-[acyl-carrier protein] <=> NADP + (R)-3-hydroxy-cis-dodec-5-enoyl-[acyl-carrier protein] in the cytosol. 3-oxoacyl-[acyl-carrier-protein] reductase (n-C12:1) (EC 1.1.1.100), encoded by BJKHBEAE_01366.
- (R)-3-hydroxy-cis-dodec-5-enoyl-[acyl-carrier protein] => H2O + trans-3-cis-5-dodecenoyl-[acyl-carrier protein] in the cytosol. 3-hydroxyacyl-[acyl-carrier-protein] dehydratase (n-C12:1) (EC 4.2.1.59), encoded by BJKHBEAE_00449 or BJKHBEAE_01671.
- H+ + NADH + trans-3-cis-5-dodecenoyl-[acyl-carrier protein] <=> NAD + cis-dodec-5-enoyl-[acyl-carrier protein] in the cytosol. enoyl-[acyl-carrier-protein] reductase (NADH) (n-C12:1) (EC 1.3.1.9), encoded by BJKHBEAE_02911.
- H+ + NADPH + trans-3-cis-5-dodecenoyl-[acyl-carrier protein] <=> NADP + cis-dodec-5-enoyl-[acyl-carrier protein] in the cytosol. enoyl-[acyl-carrier-protein] reductase (NADPH) (n-C12:1) (EC 1.3.1.10, 1.3.1.104, 1.3.1.39), encoded by BJKHBEAE_02911.
- H+ + NADPH + 3-oxo-cis-myristol-7-eoyl-[acyl-carrier protein] <=> NADP + (R)-3-hydroxy-cis-myristol-7-eoyl-[acyl-carrier protein] in the cytosol. 3-oxoacyl-[acyl-carrier-protein] reductase (n-C14:1) (EC 1.1.1.100), encoded by BJKHBEAE_01366.
- (R)-3-hydroxy-cis-myristol-7-eoyl-[acyl-carrier protein] => H2O + trans-3-cis-7-myristoleoyl-[acyl-carrier protein] in the cytosol. 3-hydroxyacyl-[acyl-carrier-protein] dehydratase (n-C14:1) (EC 4.2.1.59), encoded by BJKHBEAE_00449 or BJKHBEAE_01671.
- H+ + NADH + trans-3-cis-7-myristoleoyl-[acyl-carrier protein] <=> NAD + Tetradecenoyl-ACP in the cytosol. enoyl-[acyl-carrier-protein] reductase (NADH) (n-C14:1) (EC 1.3.1.9), encoded by BJKHBEAE_02911.
- H+ + NADPH + trans-3-cis-7-myristoleoyl-[acyl-carrier protein] <=> NADP + Tetradecenoyl-ACP in the cytosol. enoyl-[acyl-carrier-protein] reductase (NADPH) (n-C14:1) (EC 1.3.1.10, 1.3.1.104, 1.3.1.39), encoded by BJKHBEAE_02911.
- H+ + NADPH + 3-oxo-cis-palm-9-eoyl-[acyl-carrier protein] <=> NADP + (R)-3-hydroxy-cis-palm-9-eoyl-[acyl-carrier protein] in the cytosol. 3-oxoacyl-[acyl-carrier-protein] reductase (n-C16:1) (EC 1.1.1.100), encoded by BJKHBEAE_01366.
- (R)-3-hydroxy-cis-palm-9-eoyl-[acyl-carrier protein] => H2O + trans-3-cis-9-palmitoleoyl-[acyl-carrier protein] in the cytosol. 3-hydroxyacyl-[acyl-carrier-protein] dehydratase (n-C16:1) (EC 4.2.1.59), encoded by BJKHBEAE_00449 or BJKHBEAE_01671.
- H+ + NADH + trans-3-cis-9-palmitoleoyl-[acyl-carrier protein] <=> NAD + Hexadecenoyl-ACP in the cytosol. enoyl-[acyl-carrier-protein] reductase (NADH) (n-C16:1) (EC 1.3.1.9), encoded by BJKHBEAE_02911.
- H+ + NADPH + trans-3-cis-9-palmitoleoyl-[acyl-carrier protein] <=> NADP + Hexadecenoyl-ACP in the cytosol. enoyl-[acyl-carrier-protein] reductase (NADPH) (n-C16:1) (EC 1.3.1.10, 1.3.1.104, 1.3.1.39), encoded by BJKHBEAE_02911.
- H+ + NADPH + 3-Oxooctadecanoyl-[acyl-carrier protein] <=> NADP + R-3-Hydroxyoctadecanoyl-acyl-carrierprotein- in the cytosol. 3-oxoacyl-[acyl-carrier-protein] reductase (n-C18:0) (EC 1.1.1.100), encoded by BJKHBEAE_01366.
- R-3-Hydroxyoctadecanoyl-acyl-carrierprotein- => H2O + trans-octadec-2-enoyl-[acyl-carrier protein] in the cytosol. 3-hydroxyacyl-[acyl-carrier-protein] dehydratase (n-C18:0) (EC 4.2.1.59), encoded by BJKHBEAE_00449 or BJKHBEAE_01671.
- H+ + NADPH + 3-oxo-cis-vacc-11-enoyl-[acyl-carrier protein] <=> NADP + (R)-3-hydroxy-cis-vacc-11-enoyl-[acyl-carrier protein] in the cytosol. 3-oxoacyl-[acyl-carrier-protein] reductase (n-C18:1) (EC 1.1.1.100), encoded by BJKHBEAE_01366.
- (R)-3-hydroxy-cis-vacc-11-enoyl-[acyl-carrier protein] => H2O + trans-3-cis-11-vacceoyl-[acyl-carrier protein] in the cytosol. 3-hydroxyacyl-[acyl-carrier-protein] dehydratase (n-C18:1) (EC 4.2.1.59), encoded by BJKHBEAE_00449 or BJKHBEAE_01671.
- H+ + NADH + trans-3-cis-11-vacceoyl-[acyl-carrier protein] <=> NAD + Octadecenoyl-ACP in the cytosol. enoyl-[acyl-carrier-protein] reductase (NADH) (n-C18:1) (EC 1.3.1.9), encoded by BJKHBEAE_02911.
- H+ + NADPH + trans-3-cis-11-vacceoyl-[acyl-carrier protein] <=> NADP + Octadecenoyl-ACP in the cytosol. enoyl-[acyl-carrier-protein] reductase (NADPH) (n-C18:1) (EC 1.3.1.10, 1.3.1.104, 1.3.1.39), encoded by BJKHBEAE_02911.
- H2O + Octadecanoyl-ACP => H+ + ACP + ocdca in the cytosol. fatty-acyl-ACP hydrolase (EC 3.1.2.14), encoded by BJKHBEAE_02559.

Genes: BJKHBEAE_00475, BJKHBEAE_01739, BJKHBEAE_03046, BJKHBEAE_03640, BJKHBEAE_00184, BJKHBEAE_00287, BJKHBEAE_00933, BJKHBEAE_01531, BJKHBEAE_02911, BJKHBEAE_00449, BJKHBEAE_01671, BJKHBEAE_01366, BJKHBEAE_00981, BJKHBEAE_01364, BJKHBEAE_01368, BJKHBEAE_02549, BJKHBEAE_02559, BJKHBEAE_03895